One subsystem of 278197.12 (emmamglass/ProbioticsAndWomensHealth), a genome-scale metabolic model of Pediococcus pentosaceus ATCC 25745: 5 reactions and 2 genes.
The model file names no subsystems; reactions are grouped by the subsystem or pathway that their identifiers have in BiGG, VMH, KEGG or MetaCyc, so a group may be only a fragment of its pathway.
Gene identifiers with a prefix, such as ppe:PEPE_0286, appear to be sequence matches in KEGG and can belong to other species.

1. (S,S)-Butane-2,3-diol:NAD+ oxidoreductase, EC 1.1.1.76
   (S,S)-2,3-Butanediol + NAD <=> NADH + H+ + ACTN  (cytosol)
   Genes: ppe:PEPE_0286

2. Acetoin:NAD+ oxidoreductase, EC 1.1.1.-, 1.1.1.304, 1.1.1.5
   ACTN + NAD <=> DTYL + NADH + H+  (cytosol)
   Genes: ppe:PEPE_0286

3. (R)-Acetoin:NAD+ oxidoreductase, EC 1.1.1.303
   (-)-acetoin + NAD <=> NADH + H+ + DTYL  (cytosol)
   Genes: ppe:PEPE_0286

4. (R,R)-Butane-2,3-diol:NAD+ oxidoreductase, EC 1.1.1.4
   BDOH + NAD <=> NADH + H+ + ACTN  (cytosol)
   Genes: ppe:PEPE_0286

5. (S)-2-Hydroxy-2-Methyl-3-Oxobutanoate Carboxy-Lyase, EC 4.1.1.5
   H+ + (2S)-2-hydroxy-2-methyl-3-oxobutanoate => CO2 + (-)-acetoin  (cytosol)
   Genes: ppe:PEPE_0406

Genes: ppe:PEPE_0286, ppe:PEPE_0406

Subsystem: Butanoate metabolism